One subsystem of GCA_003697165.2 (dienerlab/2026_strain_course), a genome-scale metabolic model of an organism or community that the file does not name: 3 reactions and 1 gene.

1. Formate:tetrahydrofolate ligase (ADP-forming), EC 6.3.4.3
   ATP + Formate + Tetrahydrofolate → Phosphate + ADP + 10-Formyltetrahydrofolate  (cytosol)
   KEGG R00943; MetaNetX MNXR99672

2. 5,10-Methenyltetrahydrofolate 5-hydrolase(decyclizing), EC 3.5.4.9
   H2O + 5-10-Methenyltetrahydrofolate ⇌ H+ + 10-Formyltetrahydrofolate  (cytosol)
   Genes: CP033092_2_3271
   KEGG R01655; MetaNetX MNXR101748

3. 5,10-methylenetetrahydrofolate:NADP+ oxidoreductase, EC 1.5.1.5
   NADP + 5-10-Methylenetetrahydrofolate ⇌ NADPH + 5-10-Methenyltetrahydrofolate  (cytosol)
   Genes: CP033092_2_3271
   KEGG R01220; MetaNetX MNXR101749

Subsystem: formate assimilation into 5,10-methylenetetrahydrofolate